One subsystem of Vanee2010 - Genome-scale metabolic model of Cryptosporidium hominis (iNV213) (maureencarey/paradigm), a genome-scale metabolic model of an organism or community that the file does not name: 5 reactions.
The model file names no subsystems; reactions are grouped by the subsystem or pathway that their identifiers have in BiGG, VMH, KEGG or MetaCyc, so a group may be only a fragment of its pathway.

- mal-L + nad <=> h + nadh + oaa in the cytoplasm. Malate dehydrogenase (EC 1.1.1.299, 1.1.1.37), no gene assigned.
- accoa + h2o + oaa => cit + coa + h in the cytoplasm. Citrate synthase (EC 2.3.3.1, 2.3.3.16, 2.3.3.3), no gene assigned.
- mal-L + q8 => oaa + q8h2 in the cytoplasm. Malate dehydrogenase (ubiquinone 8 as acceptor), no gene assigned.
- mal-L + mqn8 => mql8 + oaa in the cytoplasm. Malate dehydrogenase (menaquinone 8 as acceptor), no gene assigned.
- mal-L + nad <=> h + nadh + oaa in the mitochondria. Malate dehydrogenase  mitochondrial (EC 1.1.1.299, 1.1.1.37), no gene assigned.

Subsystem: Citric Acid Cycle